# Cardiolipin Biosynthesis CL(i-13:0/19:0/20:0/24:0) (SMP0245560)

Organism: Homo sapiens
Category: Metabolite Pathway / Metabolic

## Summary
Cardiolipin (CL) is an important component of the inner mitochondrial membrane where it constitutes about 20% of the total lipid composition. It is essential for the optimal function of numerous enzymes that are involved in mitochondrial energy metabolism (Wikipedia). Cardiolipin biosynthesis occurs mainly in the mitochondria, but there also exists an alternative synthesis route for CDP-diacylglycerol that takes place in the endoplasmic reticulum. This second route may supplement this pathway. All membrane-localized enzymes are coloured dark green in the image. First, dihydroxyacetone phosphate (or glycerone phosphate) from glycolysis is used by the cytosolic enzyme glycerol-3-phosphate dehydrogenase [NAD(+)] to synthesize sn-glycerol 3-phosphate. Second, the mitochondrial outer membrane enzyme glycerol-3-phosphate acyltransferase esterifies an acyl-group to the sn-1 position of sn-glycerol 3-phosphate to form 1-acyl-sn-glycerol 3-phosphate (lysophosphatidic acid or LPA). Third, the enzyme 1-acyl-sn-glycerol-3-phosphate acyltransferase converts LPA into phosphatidic acid (PA or 1,2-diacyl-sn-glycerol 3-phosphate) by esterifying an acyl-group to the sn-2 position of the glycerol backbone. PA is then transferred to the inner mitochondrial membrane to continue cardiolipin synthesis. Fourth, magnesium-dependent phosphatidate cytidylyltransferase catalyzes the conversion of PA into CDP-diacylglycerol. Fifth, CDP-diacylglycerol--glycerol-3-phosphate 3-phosphatidyltransferase synthesizes phosphatidylglycerophosphate (PGP). Sixth, phosphatidylglycerophosphatase and protein-tyrosine phosphatase dephosphorylates PGP to form phosphatidylglycerol (PG). Last, cardiolipin synthase catalyzes the synthesis of cardiolipin by transferring a phosphatidyl group from a second CDP-diacylglycerol to PG. It requires a divalent metal cation cofactor.

## Proteins
Glycerol-3-phosphate dehydrogenase [NAD(+)], cytoplasmic (GPD1, P21695); 1-Acyl-sn-glycerol-3-phosphate acyltransferase epsilon (AGPAT5, Q9NUQ2); Phosphatidate cytidylyltransferase 2 (CDS2, O95674); CDP-diacylglycerol--glycerol-3-phosphate 3-phosphatidyltransferase, mitochondrial (PGS1, Q32NB8); Phosphatidylglycerophosphatase and protein-tyrosine phosphatase 1 (PTPMT1, Q8WUK0); Cardiolipin synthase (CRLS1, Q9UJA2); Glycerol-3-phosphate acyltransferase

## Genes in the diagram
GPAM

## Metabolites
CDP-DG(20:0/24:0); Coenzyme A; Cytidine monophosphate; Cytidine triphosphate; Dihydroxyacetone phosphate; Glycerol 3-phosphate; Hydrogen Ion; Isotridecanoyl-CoA; LysoPA(i-13:0/0:0); NAD; NADH; Nonadecanoyl-CoA; PG(16:0/16:0); Phosphate; Pyrophosphate; Water

## Reactions among these elements
1. Dihydroxyacetone phosphate + NADH => Glycerol 3-phosphate + NAD; catalyst: Glycerol-3-phosphate dehydrogenase [NAD(+)], cytoplasmic (GPD1)
2. Isotridecanoyl-CoA + Glycerol 3-phosphate => Coenzyme A + LysoPA(i-13:0/0:0); catalyst: Glycerol-3-phosphate acyltransferase (GPAM)

## References
PMID 16678169, PMID 21173190, PMID 22409430, PMID 18238778, PMID 16460752, PMID 24549054, PMID 7772607, PMID 14702039, PMID 17974005